119857.297 (emmamglass/Bacterial_Pathogens_GENRE_Database): Streptomycin biosynthesis
Organism: Francisella tularensis subsp. holarctica
4 reactions and 8 genes.
The model file names no subsystems; reactions are grouped by the subsystem or pathway that their identifiers have in BiGG, VMH, KEGG or MetaCyc, so a group may be only a fragment of its pathway.
Identifiers like ftl:FTL_1277 are KEGG genes, often of other species, which seem to stand in for this genome's matching genes.

- ATP + D-Glucose <-> ADP + H+ + D-glucose-6-phosphate in the cytosol. Hexokinase (EC 2.7.1.1, 2.7.1.2), encoded by ftl:FTL_1277 or ftu:FTT_1295c or myl:C3E77_01360 or fth:FTH_1480.
- Glucose-1-phosphate + TTP <-> dTDPglucose + PPi in the cytosol. Dttp:Alpha-D-Glucose-1-Phosphate Thymidylyltransferase (EC 2.7.7.24), encoded by ftl:FTL_0605.
- dTDPglucose -> dTDP-4-oxo-6-deoxy-D-glucose + H2O in the cytosol. Dtdp-Glucose 4,6-Dehydratase (EC 4.2.1.46), encoded by fts:F92_03305 or aii:E4K63_02220.
- Inositol 3-phosphate + H2O -> Phosphate + L-Inositol in the cytosol. Myo-Inositol-1(Or 4)-Monophosphatase (EC 3.1.3.25), encoded by ftu:FTT_1382.